Metabolism of xenobiotics by cytochrome P450 in Gardnerella vaginalis JCP7672
Subsystem of 1261060.4 (emmamglass/Gardnerella_Pangenome), a genome-scale metabolic model of Gardnerella vaginalis JCP7672. It holds 20 reactions and 2 genes.
The model file names no subsystems; reactions are grouped by the subsystem or pathway that their identifiers have in BiGG, VMH, KEGG or MetaCyc, so a group may be only a fragment of its pathway.
Identifiers like gvg:HMPREF0421_20841 are KEGG genes, often of other species, which seem to stand in for this genome's matching genes.

reaction | equation | compartment | EC | gene rule | PMID
rxn32682_c: Trichloroethanol:NAD+ oxidoreductase | Chloral hydrate + NADH + H+ <-> Trichloroethanol + H2O + NAD | cytosol | 1.1.1.1 | gvg:HMPREF0421_20841 | -
rxn16246_c: glutathione-S-transferase | 2,3-Epoxyaflatoxin B1 + GSH <-> Aflatoxin B1exo-8,9-epoxide-GSH | cytosol | 2.5.1.18 | abs:AZOBR_p1130155 | -
rxn04895_c: 1,1-Dichloroethylene-Epoxide:Glutathione S-(Chloroepoxyethyl)Transferase [2-(S-Glutathionyl)Acetyl-Chloride-Forming] | 2,2-Dichlorooxirane + GSH <-> 2-(S-Glutathionyl)acetyl chloride + H+ + Cl- | cytosol | 2.5.1.18 | abs:AZOBR_p1130155 | -
rxn04903_c: Trichloroethene:Glutathione S-(1,2-Dichlorovinyl)Transferase | TCE + GSH <-> DCVG + H+ + Cl- | cytosol | 2.5.1.18 | abs:AZOBR_p1130155 | -
rxn07181_c: 2-(S-Glutathionyl)Acetyl-Chloride:Glutathione 2-(S-Glutathionyl)Acetyltransferase | GSH + 2-(S-Glutathionyl)acetyl chloride <-> 2-(S-Glutathionyl)acetyl glutathione + H+ + Cl- | cytosol | 2.5.1.18 | abs:AZOBR_p1130155 | -
rxn04896_c: Chloroacetyl-Chloride:Glutathione S-Chloroacetyltransferase | Chloroacetyl chloride + GSH <-> S-(2-Chloroacetyl)glutathione + H+ + Cl- | cytosol | 2.5.1.18 | abs:AZOBR_p1130155 | -
rxn04832_c: 1-Nitro-5-Hydroxy-6-Glutathionyl-5,6-Dihydronaphthalene Glutathione-Lyase (Epoxide-Forming) | 1-Nitronaphthalene-5,6-oxide + GSH <-> 1-Nitro-5-hydroxy-6-glutathionyl-5,6-dihydronaphthalene | cytosol | 2.5.1.18 | abs:AZOBR_p1130155 | -
rxn04830_c: 1-Nitro-7-Hydroxy-8-Glutathionyl-7,8-Dihydronaphthalene Glutathione-Lyase (Epoxide-Forming) | 1-Nitronaphthalene-7,8-oxide + GSH <-> 1-Nitro-7-hydroxy-8-glutathionyl-7,8-dihydronaphthalene | cytosol | 2.5.1.18 | abs:AZOBR_p1130155 | -
rxn04873_c: 2,3-Dihydro-2-S-Glutathionyl-3-Hydroxy Bromobenzene Glutathione-Lyase (Epoxide-Forming) | Bromobenzene-2,3-oxide + GSH <-> 2,3-Dihydro-2-S-glutathionyl-3-hydroxy bromobenzene | cytosol | 2.5.1.18 | abs:AZOBR_p1130155 | -
rxn15652_c: 7,8-dihydro-7-hydroxy-8-S-glutathionyl-benzo[a]pyrene hydrolase | Benzo[a]pyrene-cis-7,8-dihydrodiol + GSH <-> 7,8-Dihydro-7-hydroxy-8-S-glutathionyl-benzo[a]pyrene + H2O | cytosol | 2.5.1.18 | abs:AZOBR_p1130155 | -
rxn04811_c: (1S)-Hydroxy-(2S)-Glutathionyl-1,2-Dihydronaphthalene Glutathione-Lyase (Epoxide-Forming) | (1S,2R)-Naphthalene epoxide + GSH <-> (1S)-Hydroxy-(2S)-glutathionyl-1,2-dihydronaphthalene | cytosol | 2.5.1.18 | abs:AZOBR_p1130155 | -
rxn04894_c: S-(2,2-Dichloro-1-Hydroxy)Ethyl-Glutathione 2,2-Dichloroacetaldehyde-Lyase (Glutathione-Forming) | 2,2-Dichloroacetaldehyde + GSH <-> S-(2,2-Dichloro-1-hydroxy)ethyl glutathione | cytosol | 2.5.1.18 | abs:AZOBR_p1130155 | -
rxn04886_c: 4,5-Dihydro-4-Hydroxy-5-S-Glutathionyl-Benzo[A]Pyrene Glutathione-Lyase (Epoxide-Forming) | Benzo[a]pyrene-4,5-oxide + GSH <-> 4,5-Dihydro-4-hydroxy-5-S-glutathionyl-benzo[a]pyrene | cytosol | 2.5.1.18 | abs:AZOBR_p1130155 | -
rxn31883_c: 2-Bromoacetaldehyde:Glutathione S-(Formylmethyl)Transferase | 2-Bromoacetaldehyde + GSH <-> HBr + S-(Formylmethyl)glutathione + H+ | cytosol | 2.5.1.18 | abs:AZOBR_p1130155 | -
rxn32152_c: 1,2-Dibromoethane:Glutathione Ethylenetransferase | 1,2-Dibromoethane + GSH <-> Glutathione episulfonium ion + H+ + 2 HBr | cytosol | 2.5.1.18 | abs:AZOBR_p1130155 | -
rxn04810_c: (1R)-Glutathionyl-(2R)-Hydroxy-1,2-Dihydronaphthalene Glutathione-Lyase (Epoxide-Forming) | GSH + (1S,2R)-Naphthalene epoxide <-> (1R)-Glutathionyl-(2R)-hydroxy-1,2-dihydronaphthalene | cytosol | 2.5.1.18 | abs:AZOBR_p1130155 | -
rxn04872_c: 3,4-Dihydro-3-Hydroxy-4-S-Glutathionyl Bromobenzene Glutathione-Lyase (Epoxide-Forming) | Bromobenzene-3,4-oxide + GSH <-> 3,4-Dihydro-3-hydroxy-4-S-glutathionyl bromobenzene | cytosol | 2.5.1.18 | abs:AZOBR_p1130155 | -
rxn04833_c: 1-Nitro-5-Glutathionyl-6-Hydroxy-5,6-Dihydronaphthalene Glutathione-Lyase (Epoxide-Forming) | GSH + 1-Nitronaphthalene-5,6-oxide <-> 1-Nitro-5-glutathionyl-6-hydroxy-5,6-dihydronaphthalene | cytosol | 2.5.1.18 | abs:AZOBR_p1130155 | -
rxn04809_c: (1R)-Hydroxy-(2R)-Glutathionyl-1,2-Dihydronaphthalene Glutathione-Lyase (Epoxide-Forming) | (1R,2S)-Naphthalene epoxide + GSH <-> (1R)-Hydroxy-(2R)-glutathionyl-1,2-dihydronaphthalene | cytosol | 2.5.1.18 | abs:AZOBR_p1130155 | -
rxn04831_c: 1-Nitro-7-Glutathionyl-8-Hydroxy-7,8-Dihydronaphthalene Glutathione-Lyase (Epoxide-Forming) | GSH + 1-Nitronaphthalene-7,8-oxide <-> 1-Nitro-7-glutathionyl-8-hydroxy-7,8-dihydronaphthalene | cytosol | 2.5.1.18 | abs:AZOBR_p1130155 | -